One subsystem of Shewanella_woodyi_ATCC_51908_SEED_model (yw595/SEED), a genome-scale metabolic model of Shewanella woodyi ATCC 51908: 16 reactions and 22 genes.

- NAD + L-Malate ⇌ NADH + Oxaloacetate + H+ in the cytosol. (S)-malate:NAD+ oxidoreductase (EC 1.1.1.299, 1.1.1.37), encoded by peg.992.
- H2O + Acetyl-CoA + Oxaloacetate → CoA + H+ + Citrate in the cytosol. Citrate oxaloacetate-lyase ((pro-3S)-CH2COO- -> acetyl-CoA) (EC 2.3.3.3), encoded by peg.1812.
- Citrate ⇌ Isocitrate in the cytosol. citrate hydro-lyase (EC 4.2.1.3), encoded by peg.284.
- NADP + Isocitrate ⇌ NADPH + H+ + Oxalosuccinate in the cytosol. Isocitrate:NADP+ oxidoreductase (decarboxylating) (EC 1.1.1.42), encoded by peg.2673.
- H+ + Oxalosuccinate → CO2 + 2-Oxoglutarate in the cytosol. Oxalosuccinate:NADP+ oxidoreductase (decarboxylating) (EC 1.1.1.42), encoded by peg.2673.
- CO2 + H+ + Succinyl-CoA + Reducedferredoxin ⇌ CoA + 2-Oxoglutarate + Oxidizedferredoxin in the cytosol. 2-oxoglutarate synthase (rev) (EC 1.2.7.3), encoded by peg.1127 and peg.1128.
- 2-Oxoglutarate + TPP + H+ → CO2 + 3-Carboxy-1-hydroxypropyl-ThPP in the cytosol. 2-Oxoglutarate:Thiamin diphosphate 2-oxidoreductase(decarboxylating (EC 1.2.4.2), encoded by peg.1817.
- Lipoamide + 3-Carboxy-1-hydroxypropyl-ThPP ⇌ TPP + S-Succinyldihydrolipoamide in the cytosol. 3-Carboxy-1-hydroxypropyl-ThPP:lipoamde (EC 1.2.4.2), encoded by peg.1817.
- Succinyl-CoA + Dihydrolipoamide ⇌ CoA + S-Succinyldihydrolipoamide in the cytosol. succinyl-CoA:enzyme N6-(dihydrolipoyl)lysine S-succinyltransferase (EC 2.3.1.61), encoded by peg.1818.
- NAD + Isocitrate → NADH + CO2 + 2-Oxoglutarate in the cytosol. Isocitrate:NAD+ oxidoreductase (decarboxylating) (EC 1.1.1.41), encoded by peg.3426.
- Isocitrate ⇌ H2O + cis-Aconitate in the cytosol. isocitrate hydro-lyase (EC 4.2.1.3), encoded by peg.284.
- Citrate ⇌ H2O + cis-Aconitate in the cytosol. citrate hydro-lyase (EC 4.2.1.3), encoded by peg.284.
- L-Malate ⇌ H2O + Fumarate in the cytosol. (S)-Malate hydro-lyase (EC 4.2.1.2), encoded by (peg.2203) or (peg.4212).
- FAD + Succinate ⇌ Fumarate + FADH2 in the cytosol. Succinate:(acceptor) oxidoreductase (EC 1.3.99.1), encoded by (peg.1813 and peg.1814 and peg.1815 and peg.1816) or (peg.3728) or (peg.3862) or (peg.504 and peg.505).
- ATP + CoA + Succinate ⇌ ADP + Phosphate + Succinyl-CoA in the cytosol. Succinate:CoA ligase (ADP-forming) (EC 6.2.1.5), encoded by peg.1819 and peg.1820.
- NAD + Dihydrolipoamide ⇌ NADH + H+ + Lipoamide in the cytosol. Dihydrolipoamide:NAD+ oxidoreductase (EC 1.8.1.4), encoded by peg.320.

Genes: peg.2673, peg.284, peg.992, peg.3426, peg.2203, peg.4212, peg.1812, peg.1819, peg.1820, peg.1127, peg.1128, peg.320, peg.1813, peg.1814, peg.1815, peg.1816, peg.3728, peg.3862, peg.504, peg.505, peg.1818, peg.1817

Subsystem: TCA Cycle